Path2Models BMID000000141666: Reactions with no subsystem (part 5 of 5)
Organism: Acetobacter pasteurianus IFO 3283-01-42C
731 reactions and 722 genes.

611. MNXR21031_i
   (5-hydroxyindol-3-yl)acetaldehyde + L-cysteine zwitterion <=> 5-hydroxyindole thiazolidine carboxylate + H2O  (intracellular)

612. MNXR63856_i
   sn-glycerol 1-phosphate(2-) + a diacylglycerol prolipoprotein <=> a prolipoprotein + sn-glycerol 3-phosphate(2-)  (intracellular)
   Genes: MetaCyc_GI0T_2303_MONOMER

613. RXN-13805
   hexadecanedioyl-CoA: C37H60N7O19P3S + sn-glycerol 3-phosphate(2-) <=> CoA + 1-C16:0-DCA-2-LPA: C19H35O9P  (intracellular)
   Genes: MetaCyc_GI0T_1703_MONOMER

614. MNXR62026_i, EC 2.1.2.9
   (6S)-5,6,7,8-tetrahydrofolate + N-formylmethionyl-tRNA(fMet) <=> 10-formyltetrahydrofolate(2-) + L-methionyl-tRNA(fMet)  (intracellular)
   Genes: MetaCyc_GI0T_673_MONOMER

615. MNXR57496_i, EC 1.11.1.11
   H(+) + ascorbate + L-dehydroascorbate <=> 2 Ascorbate radical  (intracellular)

616. MNXR56782_i, EC 1.11.1.11
   2 H2O + 2 Ascorbate radical <=> 2 H(+) + 2 ascorbate + hydrogen peroxide  (intracellular)

617. MNXR22154_i, EC 1.11.1.11
   H(+) + 2 ascorbate + hydrogen peroxide <=> ascorbate + 2 H2O + L-dehydroascorbate  (intracellular)

618. MNXR62024_i, EC 1.3.8.-
   H(+) + isobutyryl-CoA + FAD <=> H(+) + FADH2 + methylacrylyl-CoA  (intracellular)
   Genes: MetaCyc_GI0T_571_MONOMER

619. MNXR62029_i, EC 4.2.1.17
   H2O + methylacrylyl-CoA <=> 3-hydroxy-2-methylpropanoyl-CoA(4-)  (intracellular)
   Genes: MetaCyc_GI0T_2263_MONOMER

620. 3-Hydroxy-2-methylpropanoyl-CoA hydrolase, EC 3.1.2.4
   H(+) + CoA + 3-hydroxy-2-isobutyrate <=> 3-hydroxy-2-methylpropanoyl-CoA(4-) + H2O  (intracellular)

621. MNXR62049_i, EC 1.9.6.1
   nitrite + ferricytochrome <=> nitrate + ferrocytochrome  (intracellular)

622. MNXR61446_i, EC 1.1.2.5
   2 H(+) + 2 a reduced cytochrome c-553 + pyruvate <=> 2 an oxidized cytochrome c-553 + (R)-lactate  (intracellular)
   Genes: MetaCyc_GI0T_2046_MONOMER or MetaCyc_GI0T_2197_MONOMER

623. MNXR49244_i, EC 1.1.5.-
   pyruvate + an electron-transfer-related quinol <=> an electron-transfer-related quinone + (R)-lactate  (intracellular)
   Genes: MetaCyc_GI0T_2046_MONOMER or MetaCyc_GI0T_2197_MONOMER

624. MNXR22800_i
   2 a biotinylated [BCCP monomer] <=> a biotinylated [BCCP dimer]  (intracellular)

625. MNXR21182_i
   4 H2O + 2 a peptidoglycan dimer (mycobacteria) <=> H(+) + a peptidoglycan with D,D cross-links (mycobacteria) + 4 D-alanine zwitterion + ω, mono-trans,octa-cis-decaprenyl diphosphate  (intracellular)

626. MNXR21372_i, EC 2.4.1.-
   H(+) + ω, mono-trans,octa-cis-decaprenyl diphosphate + a peptidoglycan dimer (mycobacteria) <=> 2 N-acetylglucosamine--N-acetylmuramyl-(pentapeptide) pyrophosphoryl-decaprenol  (intracellular)

627. MNXR62270_i, EC 2.4.1.227
   H(+) + N-acetylglucosamine--N-acetylmuramyl-(pentapeptide) pyrophosphoryl-decaprenol + UDP <=> N-acetylmuramoyl-pentapeptide-diphospho-decaprenol + UDP-N-acetyl-alpha-D-glucosamine(2-)  (intracellular)
   Genes: MetaCyc_GI0T_1901_MONOMER

628. MNXR62269_i, EC 2.7.8.-
   UDP-N-acetylmuramoyl-L-alanyl-D-glutamyl-6-carboxy-L-lysyl-D-alanyl-D-alanine + trans,octacis-decaprenyl phosphate <=> N-acetylmuramoyl-pentapeptide-diphospho-decaprenol + UMP(2-)  (intracellular)
   Genes: MetaCyc_GI0T_1898_MONOMER

629. MNXR37391_i, EC 2.7.8.13
   ditrans,octacis-undecaprenyl phosphate + UDP-N-acetylmuramoyl-L-alanyl-γ-D-glutamyl-L-lysyl-D-alanine <=> N-acetylmuramoyl-L-alanyl-γ-D-glutamyl-L-lysyl- D-alanyl-diphosphoundecaprenol + UMP(2-)  (intracellular)
   Genes: MetaCyc_GI0T_1898_MONOMER

630. MNXR62354_i, EC 2.4.1.227
   H(+) + N-acetylmuramoyl-L-alanyl-D-glutamyl-L-lysyl-D-alanine-diphosphoundecaprenyl-N-acetylglucosamine + UDP <=> N-acetylmuramoyl-L-alanyl-γ-D-glutamyl-L-lysyl- D-alanyl-diphosphoundecaprenol + UDP-N-acetyl-alpha-D-glucosamine(2-)  (intracellular)
   Genes: MetaCyc_GI0T_1901_MONOMER

631. MNXR61538_i, EC 2.4.1.150
   H(+) + UDP + N-acetyl-β-D-glucosaminyl-1,6-β-D-galactosyl-1,4-N-acetyl-D-glucosaminyl-[glycoprotein] <=> UDP-N-acetyl-alpha-D-glucosamine(2-) + β-D-galactosyl-1,4-N-acetyl-β-D-glucosaminyl-[glycoprotein]  (intracellular)
   Genes: MetaCyc_GI0T_1829_MONOMER

632. MNXR5195_i, EC 5.1.3.7
   UDP-N-acetyl-alpha-D-glucosamine(2-) <=> UDP-N-acetyl-D-galactosamine  (intracellular)
   Genes: MetaCyc_GI0T_2418_MONOMER

633. MNXR36198_i, EC 2.7.8.13
   UDP-N-acetylmuramoyl-L-alanyl-gamma-D-glutamyl-L-lysyl-D-alanyl-D-alanine(3-) + ditrans,octacis-undecaprenyl phosphate <=> undecaprenyldiphosphonato-N-acetylmuramoyl-L-alanyl-D-gamma-glutamyl-L-lysyl-D-alanyl-D-alanine + UMP(2-)  (intracellular)
   Genes: MetaCyc_GI0T_1898_MONOMER

634. MNXR21181_i
   4 H2O + 2 a peptidoglycan dimer (mycobacteria) <=> H(+) + a peptidoglycan with L,D cross-links (mycobacteria) + 4 D-alanine zwitterion + ω, mono-trans,octa-cis-decaprenyl diphosphate  (intracellular)

635. MNXR62348_i, EC 3.4.16.4
   a peptidoglycan dimer (meso-diaminopimelate containing) + 2 H2O <=> a peptidoglycan with D,D cross-links (meso-diaminopimelate containing) + 2 D-alanine zwitterion + Undecaprenyl diphosphate  (intracellular)
   Genes: MetaCyc_GI0T_1895_MONOMER

636. MNXR61525_i, EC 2.4.1.129
   undecaprenyldiphosphonato-N-acetyl-(N-acetylglucosaminyl)muramoyl-L-alanyl-gamma-D-glutamyl-L-lysyl-D-alanyl-D-alanine + peptidoglycan <=> peptidoglycan + Undecaprenyl diphosphate  (intracellular)

637. MNXR63920_i, EC 2.4.1.129
   H(+) + a peptidoglycan dimer (meso-diaminopimelate containing) + Undecaprenyl diphosphate <=> 2 N-acetylmuramoyl-L-alanyl-D-glutamyl-meso-2,6-diaminopimelyl-D-alanyl-D-alanine-diphosphoundecaprenyl-N-acetylglucosamine  (intracellular)
   Genes: MetaCyc_GI0T_1895_MONOMER

638. MNXR20332_i, EC 5.3.3.8
   a cis-3-enoyl-CoA <=> a trans-2-enoyl-CoA  (intracellular)

639. citrate hydroxymutase, EC 4.2.1.3
   isocitrate(3-) <=> citrate  (intracellular)
   Genes: APA42C_25120

640. 3-isopropylmalate dehydratase, EC 4.2.1.33
   (2S)-2-isopropylmalate(2-) <=> (2R,3S)-3-isopropylmalate(2-)  (intracellular)
   Genes: APA42C_17130 or APA42C_17120 or MetaCyc_GI0T_1714_MONOMER or MetaCyc_GI0T_1715_MONOMER

641. MNXR63184_i
   2-acylglycerol <=> a monoacylglycerol  (intracellular)

642. MNXR20028_i, EC 4.2.99.18
   a 3'-terminal unsaturated sugar + a 5'-phosphopolynucleotide <=> a DNA containing abasic site  (intracellular)
   Genes: MetaCyc_GI0T_2546_MONOMER

643. MNXR37313_i
   beta-D-glucose 1-phosphate(2-) <=> alpha-D-glucose 1-phosphate(2-)  (intracellular)

644. D-Glucose-1-phosphate phosphohydrolase, EC 3.1.3.10
   H2O + alpha-D-glucose 1-phosphate(2-) <=> D-glucopyranose + phosphate  (intracellular)

645. MNXR37050_i, EC 2.4.1.20
   beta-D-glucose + alpha-D-glucose 1-phosphate(2-) <=> beta-cellobiose + phosphate  (intracellular)
   Genes: MetaCyc_GI0T_1323_MONOMER

646. MNXR36908_i, EC 3.2.1.176, 3.2.1.91
   H2O + cellodextrin <=> beta-cellobiose  (intracellular)

647. MNXR62577_i, EC 3.2.1.-, 3.2.1.91
   H2O + maltotetraose <=> 2 beta-cellobiose  (intracellular)

648. MNXR37051_i, EC 2.4.1.49
   cellodextrin + phosphate <=> a 1,4-β-D-glucan + alpha-D-glucose 1-phosphate(2-)  (intracellular)
   Genes: MetaCyc_GI0T_1841_MONOMER

649. MNXR9565_i, EC 1.14.11.34
   H(+) + H2O + guanidine + (S)-1-pyrroline-5-carboxylate <=> H(+) + N(omega)-hydroxyarginine  (intracellular)

650. MNXR24149_i, EC 3.5.2.-
   H2O + phenylhydantoin <=> corresponding carbamoyl amino acid  (intracellular)
   Genes: MetaCyc_GI0T_2170_MONOMER

651. MNXR56429_i, EC 3.1.3.3
   H(+) + serine zwitterion + phosphate <=> H(+) + O-phosphonatooxyserine(2-) + H2O  (intracellular)
   Genes: MetaCyc_GI0T_1931_MONOMER

652. MNXR20037_i, EC 5.3.3.14
   a cis-Δ3-decenoyl-[acp] <=> a trans-Δ2-decenoyl-[acp]  (intracellular)

653. MNXR24218_i, EC 5.4.3.-
   L-lysinium(1+) <=> (R)-β-lysine  (intracellular)
   Genes: MetaCyc_GI0T_276_MONOMER

654. MNXR62124_i
   (S)-4,5-dihydroxypentane-2,3-dione <=> (2R,4S)-2-methyl-2,4-dihydroxydihydrofuran-3-one  (intracellular)

655. MNXR62125_i
   H2O + (2R,4S)-2-methyl-2,4-dihydroxydihydrofuran-3-one <=> (2R,4S)-2-methyltetrahydrofuran-2,3,3,4-tetrol  (intracellular)

656. MNXR24139_i, EC 3.2.2.23
   an AP(apurinic or apyrimidinic) site created by glycosylic bond cleavage <=> a damaged DNA (purine or pyrimidine)  (intracellular)
   Genes: MetaCyc_GI0T_1236_MONOMER

657. MNXR62672_i, EC 2.3.1.176
   CoA + 3,24-dioxocholest-4-en-26-oyl-CoA <=> 3-oxochol-4-en-24-oyl-CoA + propanoyl-CoA  (intracellular)

658. MNXR24435_i, EC 3.1.3.12
   trehalose-cis-keto-mono-mycolate + phosphate <=> 6-O-cis-keto-mycolyl-trehalose-6-phosphate + H2O  (intracellular)
   Genes: MetaCyc_GI0T_233_MONOMER

659. MNXR9339_i, EC 3.1.3.73
   H2O + adenosylcobalamin 5'-phosphate <=> adenosylcobalamin + phosphate  (intracellular)

660. MNXR20621_i, EC 1.11.1.7
   2 H2O + 2 a phenoxyl radical of a phenolic donor <=> a phenolic donor + hydrogen peroxide  (intracellular)
   Genes: MetaCyc_GI0T_913_MONOMER

661. MNXR24432_i, EC 3.1.3.12
   alpha,alpha'-trehalose 6-mycolate + phosphate <=> 6-O-mycolyl-trehalose-6-phosphate + H2O  (intracellular)
   Genes: MetaCyc_GI0T_233_MONOMER

662. MNXR61929_i, EC 4.1.99.3
   cyclobutadipyrimidine <=> DNA-Adjacent-Pyrimidines  (intracellular)
   Genes: MetaCyc_GI0T_438_MONOMER or MetaCyc_GI0T_439_MONOMER

663. MNXR24436_i, EC 3.1.3.12
   trehalose-trans-keto-mono-mycolate + phosphate <=> 6-O-trans-keto-mycolyl-trehalose-6-phosphate + H2O  (intracellular)
   Genes: MetaCyc_GI0T_233_MONOMER

664. MNXR22310_i, EC 5.3.3.1
   cholest-4-en-3-one <=> cholest-5-en-3-one  (intracellular)
   Genes: MetaCyc_GI0T_200_MONOMER

665. MNXR62226_i, EC 4.1.2.25
   glycolaldehyde + 2-amino-6-(hydroxymethyl)-7,8-dihydropteridin-4-ol <=> 7,8-dihydromonapterin  (intracellular)
   Genes: MetaCyc_GI0T_56_MONOMER

666. MNXR24433_i, EC 3.1.3.12
   trehalose-cis-methoxy-mono-mycolate + phosphate <=> 6-O-cis-methoxy-mycolyl-trehalose-6-phosphate + H2O  (intracellular)
   Genes: MetaCyc_GI0T_233_MONOMER

667. MNXR62919_i, EC 3.1.3.27
   H2O + phosphatidylglycerophosphate (1-octadecenoyl(9Z), 2-palmitoyl) <=> phosphate + 1-18:1-2-16:0-phosphatidylglycerol  (intracellular)
   Genes: MetaCyc_GI0T_1212_MONOMER

668. MNXR24434_i, EC 3.1.3.12
   trehalose-trans-methoxy-mono-mycolate + phosphate <=> 6-O-trans-methoxy-mycolyl-trehalose-6-phosphate + H2O  (intracellular)
   Genes: MetaCyc_GI0T_233_MONOMER

669. MNXR49579_i, EC 3.2.1.-
   H2O + xyloglucan <=> a xyloglucan cellotetraose  (intracellular)

670. MNXR61727_i, EC 3.2.1.8
   H2O + a (1→4)-β-D-xylan <=> xylotetraose  (intracellular)

671. MNXR24217_i, EC 3.2.1.-
   a peptidoglycan polymer <=> a peptidoglycan polymer with GlcNAc end + a peptidoglycan polymer with 1,6-anhydromuropeptide end  (intracellular)
   Genes: MetaCyc_GI0T_400_MONOMER or MetaCyc_GI0T_1144_MONOMER or MetaCyc_GI0T_1211_MONOMER

672. MNXR22398_i
   2,3-diketogulonate <=> 2-carboxy-L-xylonolactone  (intracellular)

673. MNXR22399_i
   H2O + 2-carboxy-L-xylonolactone <=> H(+) + 2-carboxy-L-threo-pentonate  (intracellular)

674. MNXR20567_i, EC 2.7.1.59
   H(+) + N-acetyl-D-glucosamine 6-phosphate + ADP <=> N-acetyl-beta-D-glucosamine + ATP  (intracellular)
   Genes: MetaCyc_GI0T_428_MONOMER

675. MNXR63890_i, EC 3.2.1.52
   N-acetyl-beta-D-glucosamine + 1,6-anhydro-N-acetyl-beta-muramate <=> N-acetyl-β-D-glucosamine(anhydrous)-N-acetylmuramate + H2O  (intracellular)
   Genes: MetaCyc_GI0T_427_MONOMER

676. MNXR24228_i, EC 3.5.1.28
   GlcNAc-1,6-anhMurNAc-L-Ala-γ-D-Glu-DAP-D-Ala + H2O <=> N-acetyl-β-D-glucosamine(anhydrous)-N-acetylmuramate + L-alanyl-gamma-D-glutamyl-meso-diaminopimelate-D-alanine  (intracellular)
   Genes: MetaCyc_GI0T_1988_MONOMER

677. MNXR22400_i
   cyclic- 3,4-O-oxalyl-L-threonate <=> cyclic-2,3-O-oxalyl-L-threonate  (intracellular)

678. MNXR37417_i, EC 2.7.1.4
   H(+) + ADP + beta-D-fructofuranose 6-phosphate(2-) <=> keto-D-fructose + ATP  (intracellular)
   Genes: MetaCyc_GI0T_1492_MONOMER

679. MNXR49336_i, EC 5.2.1.8
   peptidylproline (ω = 180) <=> peptidylproline (ω = 0)  (intracellular)
   Genes: MetaCyc_GI0T_1000_MONOMER or MetaCyc_GI0T_1226_MONOMER or MetaCyc_GI0T_1501_MONOMER or MetaCyc_GI0T_2434_MONOMER or MetaCyc_GI0T_2635_MONOMER

680. MNXR11325_i, EC 2.7.8.26
   H(+) + GMP(3-) + adenosylcobalamin 5'-phosphate <=> adenosylcobinamide-GDP + alpha-ribazole 5'-phosphate(2-)  (intracellular)
   Genes: MetaCyc_GI0T_2248_MONOMER

681. MNXR48354_i, EC 5.4.99.12
   a tRNA pseudouridine38-40 <=> a tRNA uridine38-40  (intracellular)
   Genes: MetaCyc_GI0T_672_MONOMER or MetaCyc_GI0T_2441_MONOMER

682. MNXR62415_i, EC 3.2.1.52
   H2O + an N-acetyl-D-galactosalaminyl-[glycoprotein] <=> Polysaccharide + N-acetyl-beta-D-galactosamine  (intracellular)
   Genes: MetaCyc_GI0T_427_MONOMER

683. 4-hydroxy-3-methoxycinnamoyl-sugar hydrolase, EC 3.1.1.73
   2 H(+) + Polysaccharide + ferulate <=> feruloyl-polysaccharide + H2O  (intracellular)
   Genes: MetaCyc_GI0T_1524_MONOMER

684. MNXR19655_i, EC 3.1.22.4
   DNA combined with exogenous DNA to form a recombinational junction <=> resolution of recombinational junction formation of two intact strands  (intracellular)
   Genes: MetaCyc_GI0T_1_MONOMER or MetaCyc_GI0T_831_MONOMER or MetaCyc_GI0T_2540_MONOMER or MetaCyc_GI0T_2632_MONOMER

685. RXN-14006
   S-methyl-5-thio-D-ribulose 1-phosphate(2-) <=> 1-methylthio-xylulose 5-phosphate: C6H11O7PS  (intracellular)

686. MNXR61712_i, EC 3.2.1.52
   an N-acetyl-β-D-hexosaminide + H2O <=> an N-acetyl-β-D-hexosamine + A  (intracellular)
   Genes: MetaCyc_GI0T_427_MONOMER

687. D-arabinose-5-phosphate aldose-ketose-isomerase, EC 5.3.1.13
   D-arabinose 5-phosphate <=> D-ribulose 5-phosphate(2-)  (intracellular)
   Genes: MetaCyc_GI0T_683_MONOMER

688. beta-Lactamhydrolase, EC 3.5.2.6
   beta-lactam + H2O <=> a substituted β-amino acid  (intracellular)
   Genes: MetaCyc_GI0T_2191_MONOMER

689. MNXR61838_i, EC 5.99.1.3
   ATP + double-stranded DNA <=> a negatively supercoiled DNA + ADP + phosphate  (intracellular)
   Genes: MetaCyc_GI0T_2436_MONOMER

690. MNXR20040_i, EC 5.99.1.2
   a negatively supercoiled DNA <=> a relaxed DNA  (intracellular)
   Genes: MetaCyc_GI0T_692_MONOMER or MetaCyc_GI0T_744_MONOMER or MetaCyc_GI0T_753_MONOMER or MetaCyc_GI0T_1942_MONOMER

691. MNXR62645_i, EC 3.2.1.52
   H2O + beta-D-GlcpNAc-(1->4)-beta-D-GlcpNAc-(1->4)-beta-D-GlcpNAc <=> N-acetyl-D-glucosamine + N,N'-diacetylchitobiose  (intracellular)
   Genes: MetaCyc_GI0T_427_MONOMER

692. ATP:protein phosphotransferase, EC 2.7.1.13, 2.7.11.1, 2.7.11.10, 2.7.11.11, 2.7.11.12, 2.7.11.13, 2.7.11.17, 2.7.11.21, 2.7.11.22, 2.7.11.24, 2.7.11.25, 2.7.11.30, 2.7.11.8, 2.7.11.9, 2.7.12.1, 2.7.12.2
   ATP + protein polypeptide chain <=> a phosphoprotein + ADP  (intracellular)
   Genes: MetaCyc_GI0T_175_MONOMER or MetaCyc_GI0T_176_MONOMER

693. ATP:1,6-anhydro-N-acetylmuramate 6-phosphotransferase, EC 2.7.1.170
   H2O + 1,6-anhydro-N-acetyl-beta-muramate + ATP <=> H(+) + N-acetyl-beta-muramate 6-phosphate + ADP  (intracellular)
   Genes: MetaCyc_GI0T_2185_MONOMER

694. D-glycero-beta-D-manno-heptose-7-phosphate aldose-ketose-isomerase, EC 5.3.1.28
   sedoheptulose 7-phosphate(2-) <=> D-glycero-D-manno-heptose 7-phosphate  (intracellular)

695. MNXR58824_i, EC 2.7.1.167
   H(+) + D-glycero-beta-D-manno-heptose 1,7-bisphosphate + ADP <=> D-glycero-D-manno-heptose 7-phosphate + ATP  (intracellular)
   Genes: MetaCyc_GI0T_689_MONOMER

696. MNXR24216_i, EC 3.2.2.20
   3-methyladenine + a DNA containing a purinic site <=> a DNA with alkylated adenine + H2O  (intracellular)
   Genes: MetaCyc_GI0T_2360_MONOMER

697. MNXR63873_i, EC 2.7.7.-
   single-stranded DNA <=> a short RNA Segment  (intracellular)
   Genes: MetaCyc_GI0T_992_MONOMER

698. MNXR58022_i, EC 3.1.3.25
   H2O + 1D-myo-inositol 6-phosphate(2-) <=> myo-inositol + phosphate  (intracellular)
   Genes: MetaCyc_GI0T_1172_MONOMER or MetaCyc_GI0T_1784_MONOMER

699. MNXR62244_i, EC 3.1.3.25
   myo-inositol + phosphate <=> 1D-myo-inositol (5)-monophosphate + H2O  (intracellular)
   Genes: MetaCyc_GI0T_1172_MONOMER or MetaCyc_GI0T_1784_MONOMER

700. MNXR37344_i, EC 3.1.3.25
   H2O + myo-inositol monophosphate <=> myo-inositol + phosphate  (intracellular)
   Genes: MetaCyc_GI0T_1172_MONOMER or MetaCyc_GI0T_1784_MONOMER

701. MNXR63326_i
   H2O + 1D-myo-inositol (2) monophosphate <=> myo-inositol + phosphate  (intracellular)

702. MNXR9194_i, EC 5.4.99.29
   a 23S rRNA pseudouridine746 <=> a 23S rRNA uridine746  (intracellular)
   Genes: MetaCyc_GI0T_2575_MONOMER

703. MNXR23552_i
   (Z)-but-2-ene-1,2,3-tricarboxylate <=> trans-2-methylaconitate  (intracellular)

704. MNXR49556_i
   an epoxyqueuosine34 in tRNA <=> queuosine at position 34 of a tRNA  (intracellular)
   Genes: MetaCyc_GI0T_218_MONOMER

705. MNXR22368_i, EC 5.3.3.1
   3-oxo-24-ethyl-cholest-5-ene <=> 3-oxo-24-ethyl-cholest-4-ene  (intracellular)

706. MNXR19906_i, EC 3.4.21.88
   cleaved repressor LexA <=> repressor LexA  (intracellular)
   Genes: MetaCyc_GI0T_1096_MONOMER

707. MNXR63182_i, EC 3.1.2.4
   H2O + 3-hydroxy-isobutyryl-CoA <=> H(+) + CoA + 3-hydroxy-2-isobutyrate  (intracellular)
   Genes: MetaCyc_GI0T_2263_MONOMER

708. MNXR26369_i, EC 6.3.2.10
   H(+) + UDP-N-acetylmuramoyl-L-alanyl-gamma-D-glutamyl-L-lysyl-D-alanyl-D-alanine(3-) + ADP + phosphate <=> ATP + D-alanyl-D-alanine + UDP-N-acetylmuramoyl-L-alanyl-D-gamma-glutamyl-L-lysine(3-)  (intracellular)
   Genes: MetaCyc_GI0T_1897_MONOMER

709. MNXR63871_i
   ADP + single-stranded DNA + phosphate <=> a supercoiled duplex DNA + ATP  (intracellular)
   Genes: MetaCyc_GI0T_3040_MONOMER or MetaCyc_GI0T_2733_MONOMER or MetaCyc_GI0T_691_MONOMER or MetaCyc_GI0T_1261_MONOMER

710. MNXR61880_i, EC 2.3.2.8
   protein polypeptide chain + Arg-tRNA(Arg) <=> tRNA(Arg) + a [protein]-L-arginine  (intracellular)
   Genes: MetaCyc_GI0T_1941_MONOMER

711. MNXR21669_i, EC 4.2.1.-
   H2O + 5-chloro-4-hydroxy-2-oxopentanoate <=> 5-chloro-5-deoxy-D-ribonate  (intracellular)
   Genes: MetaCyc_GI0T_1386_MONOMER or MetaCyc_GI0T_2486_MONOMER

712. MNXR20666_i, EC 3.1.3.48
   H2O + a protein-L-tyrosine phosphate <=> a [protein]-L-tyrosine + phosphate  (intracellular)
   Genes: MetaCyc_GI0T_1778_MONOMER

713. Adenosine 3',5'-bisphosphate 3'-phosphohydrolase, EC 3.1.3.7
   H2O + adenosine 3',5'-bisphosphate <=> AMP + phosphate  (intracellular)
   Genes: MetaCyc_GI0T_720_MONOMER

714. MNXR63002_i
   2-Hydroxy-2,4-pentadienoate <=> (3Z)-2-oxopent-3-enoate  (intracellular)

715. MNXR24096_i, EC 1.14.13.105
   H(+) + 3-isopropenyl-6-oxoheptanoate <=> 7-hydroxy-4-isopropenyl-7-methyloxepan-2-one  (intracellular)

716. MNXR20792_i
   (S)-4,5-dihydroxypentane-2,3-dione <=> (2S,4S)-2-methyl-2,4-dihydroxydihydrofuran-3-one  (intracellular)

717. MNXR20794_i
   H2O + (2S,4S)-2-methyl-2,4-dihydroxydihydrofuran-3-one <=> (2S,4S)-2-methyl-2,3,3,4-tetrahydroxytetrahydrofuran  (intracellular)

718. MNXR62606_i, EC 3.1.1.29
   H2O + Asn-tRNA(Asn) <=> 2 H(+) + L-asparagine zwitterion + tRNA(Asn)  (intracellular)
   Genes: MetaCyc_GI0T_372_MONOMER

719. MNXR49662_i, EC 3.2.1.4
   cellodextrin <=> cellulose + H2O  (intracellular)

720. MNXR62578_i, EC 3.2.1.-
   maltotetraose <=> cellulose + H2O  (intracellular)

721. MNXR61873_i, EC 3.1.1.29
   H2O + N-substituted aminoacyl-tRNA <=> an N-substituted amino acid + polynucleotide  (intracellular)
   Genes: MetaCyc_GI0T_372_MONOMER

722. MNXR63853_i
   polynucleotide <=> tRNA containing 5,6-dihydrouridine  (intracellular)
   Genes: MetaCyc_GI0T_1755_MONOMER

723. R07408, EC 1.4.3.10, 1.5.99.6, 2.6.1.82
   1-pyrroline + H2O <=> 4-ammoniobutanal  (intracellular)

724. MNXR2316_i, EC 6.3.3.2
   (6R)-5,10-methenyltetrahydrofolate + ADP + phosphate <=> (6S)-5-formyltetrahydrofolate(2-) + ATP  (intracellular)
   Genes: MetaCyc_GI0T_256_MONOMER

725. MNXR24206_i, EC 2.7.7.-
   an insertion sequence element IS30 <=> an insertion sequence IS30 with integrated transposon  (intracellular)
   Genes: MetaCyc_GI0T_3056_MONOMER or MetaCyc_GI0T_3057_MONOMER or MetaCyc_GI0T_3061_MONOMER or MetaCyc_GI0T_3062_MONOMER or MetaCyc_GI0T_3064_MONOMER or MetaCyc_GI0T_3065_MONOMER or MetaCyc_GI0T_3068_MONOMER or MetaCyc_GI0T_3089_MONOMER or MetaCyc_GI0T_3096_MONOMER or MetaCyc_GI0T_3097_MONOMER or MetaCyc_GI0T_3107_MONOMER or MetaCyc_GI0T_3110_MONOMER or MetaCyc_GI0T_3111_MONOMER or MetaCyc_GI0T_2880_MONOMER or MetaCyc_GI0T_2883_MONOMER or MetaCyc_GI0T_2884_MONOMER or MetaCyc_GI0T_2890_MONOMER or MetaCyc_GI0T_2892_MONOMER or MetaCyc_GI0T_2902_MONOMER or MetaCyc_GI0T_2903_MONOMER or MetaCyc_GI0T_2907_MONOMER or MetaCyc_GI0T_2908_MONOMER or MetaCyc_GI0T_2923_MONOMER or MetaCyc_GI0T_2928_MONOMER or MetaCyc_GI0T_2929_MONOMER or MetaCyc_GI0T_2941_MONOMER or MetaCyc_GI0T_2942_MONOMER or MetaCyc_GI0T_2946_MONOMER or MetaCyc_GI0T_2947_MONOMER or MetaCyc_GI0T_2948_MONOMER or MetaCyc_GI0T_2951_MONOMER or MetaCyc_GI0T_2952_MONOMER or MetaCyc_GI0T_2955_MONOMER or MetaCyc_GI0T_2956_MONOMER or MetaCyc_GI0T_2957_MONOMER or MetaCyc_GI0T_2958_MONOMER or MetaCyc_GI0T_2960_MONOMER or MetaCyc_GI0T_2961_MONOMER or MetaCyc_GI0T_2963_MONOMER or MetaCyc_GI0T_2964_MONOMER or MetaCyc_GI0T_2966_MONOMER or MetaCyc_GI0T_2968_MONOMER or MetaCyc_GI0T_2969_MONOMER or MetaCyc_GI0T_2981_MONOMER or MetaCyc_GI0T_2982_MONOMER or MetaCyc_GI0T_2986_MONOMER or MetaCyc_GI0T_2988_MONOMER or MetaCyc_GI0T_2989_MONOMER or MetaCyc_GI0T_2990_MONOMER or MetaCyc_GI0T_2992_MONOMER or MetaCyc_GI0T_2993_MONOMER or MetaCyc_GI0T_2997_MONOMER or MetaCyc_GI0T_2998_MONOMER or MetaCyc_GI0T_3027_MONOMER or MetaCyc_GI0T_3028_MONOMER or MetaCyc_GI0T_3032_MONOMER or MetaCyc_GI0T_3033_MONOMER or MetaCyc_GI0T_3035_MONOMER or MetaCyc_GI0T_3036_MONOMER or MetaCyc_GI0T_3041_MONOMER or MetaCyc_GI0T_3042_MONOMER or MetaCyc_GI0T_3045_MONOMER or MetaCyc_GI0T_3048_MONOMER or MetaCyc_GI0T_3049_MONOMER or MetaCyc_GI0T_3050_MONOMER or MetaCyc_GI0T_2701_MONOMER or MetaCyc_GI0T_2702_MONOMER or MetaCyc_GI0T_2704_MONOMER or MetaCyc_GI0T_2705_MONOMER or MetaCyc_GI0T_2707_MONOMER or MetaCyc_GI0T_2713_MONOMER or MetaCyc_GI0T_2717_MONOMER or MetaCyc_GI0T_2719_MONOMER or MetaCyc_GI0T_2720_MONOMER or MetaCyc_GI0T_2727_MONOMER or MetaCyc_GI0T_2734_MONOMER or MetaCyc_GI0T_2738_MONOMER or MetaCyc_GI0T_2739_MONOMER or MetaCyc_GI0T_2740_MONOMER or MetaCyc_GI0T_2741_MONOMER or MetaCyc_GI0T_2745_MONOMER or MetaCyc_GI0T_2746_MONOMER or MetaCyc_GI0T_2747_MONOMER or MetaCyc_GI0T_2757_MONOMER or MetaCyc_GI0T_2766_MONOMER or MetaCyc_GI0T_2772_MONOMER or MetaCyc_GI0T_2773_MONOMER or MetaCyc_GI0T_2776_MONOMER or MetaCyc_GI0T_2777_MONOMER or MetaCyc_GI0T_2781_MONOMER or MetaCyc_GI0T_2782_MONOMER or MetaCyc_GI0T_2783_MONOMER or MetaCyc_GI0T_2793_MONOMER or MetaCyc_GI0T_2794_MONOMER or MetaCyc_GI0T_2795_MONOMER or MetaCyc_GI0T_2796_MONOMER or MetaCyc_GI0T_2797_MONOMER or MetaCyc_GI0T_2798_MONOMER or MetaCyc_GI0T_2801_MONOMER or MetaCyc_GI0T_2811_MONOMER or MetaCyc_GI0T_2814_MONOMER or MetaCyc_GI0T_2815_MONOMER or MetaCyc_GI0T_2817_MONOMER or MetaCyc_GI0T_2818_MONOMER or MetaCyc_GI0T_2821_MONOMER or MetaCyc_GI0T_2822_MONOMER or MetaCyc_GI0T_2823_MONOMER or MetaCyc_GI0T_2830_MONOMER or MetaCyc_GI0T_2831_MONOMER or MetaCyc_GI0T_2832_MONOMER or MetaCyc_GI0T_2834_MONOMER or MetaCyc_GI0T_2839_MONOMER or MetaCyc_GI0T_2840_MONOMER or MetaCyc_GI0T_2842_MONOMER or MetaCyc_GI0T_2843_MONOMER or MetaCyc_GI0T_2852_MONOMER or MetaCyc_GI0T_2853_MONOMER or MetaCyc_GI0T_2856_MONOMER or MetaCyc_GI0T_2857_MONOMER or MetaCyc_GI0T_2871_MONOMER or MetaCyc_GI0T_2872_MONOMER or MetaCyc_GI0T_2873_MONOMER or MetaCyc_GI0T_2877_MONOMER or MetaCyc_GI0T_133_MONOMER or MetaCyc_GI0T_145_MONOMER or MetaCyc_GI0T_147_MONOMER or MetaCyc_GI0T_170_MONOMER or MetaCyc_GI0T_173_MONOMER or MetaCyc_GI0T_178_MONOMER or MetaCyc_GI0T_179_MONOMER or MetaCyc_GI0T_180_MONOMER or MetaCyc_GI0T_268_MONOMER or MetaCyc_GI0T_269_MONOMER or MetaCyc_GI0T_270_MONOMER or MetaCyc_GI0T_271_MONOMER or MetaCyc_GI0T_340_MONOMER or MetaCyc_GI0T_433_MONOMER or MetaCyc_GI0T_434_MONOMER or MetaCyc_GI0T_444_MONOMER or MetaCyc_GI0T_445_MONOMER or MetaCyc_GI0T_446_MONOMER or MetaCyc_GI0T_533_MONOMER or MetaCyc_GI0T_566_MONOMER or MetaCyc_GI0T_567_MONOMER or MetaCyc_GI0T_568_MONOMER or MetaCyc_GI0T_576_MONOMER or MetaCyc_GI0T_577_MONOMER or MetaCyc_GI0T_578_MONOMER or MetaCyc_GI0T_579_MONOMER or MetaCyc_GI0T_588_MONOMER or MetaCyc_GI0T_589_MONOMER or MetaCyc_GI0T_590_MONOMER or MetaCyc_GI0T_755_MONOMER or MetaCyc_GI0T_756_MONOMER or MetaCyc_GI0T_757_MONOMER or MetaCyc_GI0T_817_MONOMER or MetaCyc_GI0T_818_MONOMER or MetaCyc_GI0T_819_MONOMER or MetaCyc_GI0T_837_MONOMER or MetaCyc_GI0T_838_MONOMER or MetaCyc_GI0T_839_MONOMER or MetaCyc_GI0T_840_MONOMER or MetaCyc_GI0T_841_MONOMER or MetaCyc_GI0T_1183_MONOMER or MetaCyc_GI0T_1356_MONOMER or MetaCyc_GI0T_1357_MONOMER or MetaCyc_GI0T_1360_MONOMER or MetaCyc_GI0T_1366_MONOMER or MetaCyc_GI0T_1367_MONOMER or MetaCyc_GI0T_1375_MONOMER or MetaCyc_GI0T_1376_MONOMER or MetaCyc_GI0T_1377_MONOMER or MetaCyc_GI0T_1381_MONOMER or MetaCyc_GI0T_1383_MONOMER or MetaCyc_GI0T_1389_MONOMER or MetaCyc_GI0T_1407_MONOMER or MetaCyc_GI0T_1410_MONOMER or MetaCyc_GI0T_1411_MONOMER or MetaCyc_GI0T_1423_MONOMER or MetaCyc_GI0T_1424_MONOMER or MetaCyc_GI0T_1426_MONOMER or MetaCyc_GI0T_1429_MONOMER or MetaCyc_GI0T_1434_MONOMER or MetaCyc_GI0T_1435_MONOMER or MetaCyc_GI0T_1436_MONOMER or MetaCyc_GI0T_1437_MONOMER or MetaCyc_GI0T_1438_MONOMER or MetaCyc_GI0T_1548_MONOMER or MetaCyc_GI0T_1556_MONOMER or MetaCyc_GI0T_1561_MONOMER or MetaCyc_GI0T_1565_MONOMER or MetaCyc_GI0T_1573_MONOMER or MetaCyc_GI0T_1587_MONOMER or MetaCyc_GI0T_1588_MONOMER or MetaCyc_GI0T_1619_MONOMER or MetaCyc_GI0T_1620_MONOMER or MetaCyc_GI0T_1621_MONOMER or MetaCyc_GI0T_1622_MONOMER or MetaCyc_GI0T_1623_MONOMER or MetaCyc_GI0T_1772_MONOMER or MetaCyc_GI0T_1780_MONOMER or MetaCyc_GI0T_1781_MONOMER or MetaCyc_GI0T_1791_MONOMER or MetaCyc_GI0T_1792_MONOMER or MetaCyc_GI0T_1793_MONOMER or MetaCyc_GI0T_1794_MONOMER or MetaCyc_GI0T_1796_MONOMER or MetaCyc_GI0T_1797_MONOMER or MetaCyc_GI0T_1798_MONOMER or MetaCyc_GI0T_1799_MONOMER or MetaCyc_GI0T_1803_MONOMER or MetaCyc_GI0T_1804_MONOMER or MetaCyc_GI0T_1805_MONOMER or MetaCyc_GI0T_1807_MONOMER or MetaCyc_GI0T_1811_MONOMER or MetaCyc_GI0T_1812_MONOMER or MetaCyc_GI0T_1813_MONOMER or MetaCyc_GI0T_1814_MONOMER or MetaCyc_GI0T_1815_MONOMER or MetaCyc_GI0T_1816_MONOMER or MetaCyc_GI0T_1817_MONOMER or MetaCyc_GI0T_1818_MONOMER or MetaCyc_GI0T_1819_MONOMER or MetaCyc_GI0T_1821_MONOMER or MetaCyc_GI0T_1822_MONOMER or MetaCyc_GI0T_1823_MONOMER or MetaCyc_GI0T_1824_MONOMER or MetaCyc_GI0T_1825_MONOMER or MetaCyc_GI0T_1826_MONOMER or MetaCyc_GI0T_1827_MONOMER or MetaCyc_GI0T_1874_MONOMER or MetaCyc_GI0T_1879_MONOMER or MetaCyc_GI0T_1880_MONOMER or MetaCyc_GI0T_2090_MONOMER or MetaCyc_GI0T_2091_MONOMER or MetaCyc_GI0T_2097_MONOMER or MetaCyc_GI0T_2098_MONOMER or MetaCyc_GI0T_2149_MONOMER or MetaCyc_GI0T_2165_MONOMER or MetaCyc_GI0T_2166_MONOMER or MetaCyc_GI0T_2167_MONOMER or MetaCyc_GI0T_2179_MONOMER or MetaCyc_GI0T_2220_MONOMER or MetaCyc_GI0T_2221_MONOMER or MetaCyc_GI0T_2285_MONOMER or MetaCyc_GI0T_2286_MONOMER or MetaCyc_GI0T_2290_MONOMER or MetaCyc_GI0T_2342_MONOMER or MetaCyc_GI0T_2343_MONOMER or MetaCyc_GI0T_2367_MONOMER or MetaCyc_GI0T_2373_MONOMER or MetaCyc_GI0T_2376_MONOMER or MetaCyc_GI0T_2385_MONOMER or MetaCyc_GI0T_2389_MONOMER or MetaCyc_GI0T_2390_MONOMER or MetaCyc_GI0T_2394_MONOMER or MetaCyc_GI0T_2399_MONOMER or MetaCyc_GI0T_2400_MONOMER or MetaCyc_GI0T_2401_MONOMER or MetaCyc_GI0T_2408_MONOMER or MetaCyc_GI0T_2409_MONOMER or MetaCyc_GI0T_2410_MONOMER or MetaCyc_GI0T_2449_MONOMER or MetaCyc_GI0T_2585_MONOMER or MetaCyc_GI0T_2587_MONOMER or MetaCyc_GI0T_2588_MONOMER or MetaCyc_GI0T_2676_MONOMER

726. MNXR62102_i, EC 2.5.1.17
   ATP + cob(I)yrinate a,c-diamide <=> adenosylcob(III)yrinate a,c-diamide + triphosphate(4-)  (intracellular)
   Genes: MetaCyc_GI0T_2253_MONOMER

727. MNXR20475_i, EC 2.7.1.95
   H(+) + a kanamycin-3-phosphate + ADP <=> kanamycins + ATP  (intracellular)
   Genes: MetaCyc_GI0T_547_MONOMER

728. BIOMASS_REACTION
   glycine + L-tyrosine zwitterion + L-aspartate(1-) + L-lysinium(1+) + L-threonine zwitterion + L-isoleucine zwitterion + L-leucine zwitterion + L-valine zwitterion + L-argininium(1+) + L-asparagine zwitterion + glutamate(1-) + L-glutamine zwitterion + L-proline + L-histidine zwitterion + L-alanine zwitterion + L-serine + L-cysteine zwitterion + L-methionine zwitterion + L-phenylalanine + L-tryptophan zwitterion + AMP + GMP(3-) + CMP + UMP(2-) + dAMP + dGMP(2-) + dCMP(2-) + dTMP + glycogen + ATP => ADP + phosphate + biomass  (biomass)

729. MNXR20341_i, EC 3.6.1.11
   H2O + long chain polyphosphate <=> long chain polyphosphate + phosphate  (intracellular)
   Genes: MetaCyc_GI0T_881_MONOMER or MetaCyc_GI0T_1490_MONOMER

730. MNXR20651_i, EC 2.7.4.1
   ATP + long chain polyphosphate <=> long chain polyphosphate + ADP  (intracellular)
   Genes: MetaCyc_GI0T_880_MONOMER

731. MNXR20759_i, EC 5.3.2.5
   H(+) + 5-(methylsulfanyl)-2,3-dioxopentyl phosphate(2-) <=> 5-(methylsulfanyl)-2,3-dioxopentyl phosphate(2-)  (intracellular)
   Genes: MetaCyc_GI0T_736_MONOMER